Thiamine metabolism in Bacillus cereus BAG1X1 3
Subsystem of AGORA2 Bacillus cereus BAG1X1 3, a genome-scale metabolic model of Bacillus cereus BAG1X1 3, version 2.01. It holds 19 reactions and 28 genes.

1. 4-amino-5-hydroxymethyl-2-methylpyrimidine synthetase
   5-amino-1-(5-phospho-D-ribosyl)imidazole + H2O → 4-Amino-5-hydroxymethyl-2-methylpyrimidine + glycolaldehyde + 0.5 O2 + phosphate  (cytosol)
   Genes: ICG_RS01855

2. hydroxymethylpyrimidine kinase (ATP), EC 2.7.1.49
   4-Amino-5-hydroxymethyl-2-methylpyrimidine + ATP → 4-Amino-2-methyl-5-phosphomethylpyrimidine + ADP + H+  (cytosol)
   Genes: ICG_RS23560

3. phosphomethylpyrimidine kinase, EC 2.7.4.7
   4-Amino-2-methyl-5-phosphomethylpyrimidine + ATP → 2-Methyl-4-amino-5-hydroxymethylpyrimidine diphosphate + ADP  (cytosol)
   Genes: 1053172.3.4828_18.peg

4. thiamine-phosphate diphosphorylase, EC 2.5.1.3
   2-Methyl-4-amino-5-hydroxymethylpyrimidine diphosphate + 4-Methyl-5-(2-phosphoethyl)-thiazole + H+ → Diphosphate + Thiamin monophosphate  (cytosol)
   Genes: ICG_RS25115

5. thiamine-phosphate kinase, EC 2.7.4.16
   ATP + Thiamin monophosphate → ADP + Thiamine diphosphate  (cytosol)

6. Thiamin Pyrophosphatase, EC 3.6.1.-, 3.6.1.15
   H2O + Thiamine diphosphate → H+ + phosphate + Thiamin monophosphate  (cytosol)
   Genes: WP_000815922.1

7. Thiamine-phosphate diphosphorylase
   2-Methyl-4-amino-5-hydroxymethylpyrimidine diphosphate + 4-Methyl-5-[2-(phosphonooxy)ethyl]-1,3-thiazole-2-carboxylate + 2 H+ ⇌ CO2 + Diphosphate + Thiamin monophosphate  (cytosol)
   Genes: 1053172.3.5124_5.peg

8. 4-amino-2-methyl-5-phosphomethylpyrimidine synthetase
   5-amino-1-(5-phospho-D-ribosyl)imidazole + H2O + NAD+ → 4-Amino-2-methyl-5-phosphomethylpyrimidine + 2 Formate + 3 H+ + NADH  (cytosol)

9. 4-amino-2-methyl-5-phosphomethylpyrimidine synthetase
   5-amino-1-(5-phospho-D-ribosyl)imidazole + S-Adenosyl-L-methionine → 4-Amino-2-methyl-5-phosphomethylpyrimidine + carbon monoxide + 5-Deoxyadenosine + Formate + 2 H+ + L-methionine  (cytosol)
   Genes: 1053172.3.368_16.peg

10. Glycine oxidase, EC 1.4.3.19
   Glycine + O2 → Hydrogen peroxide + Iminoglycine  (cytosol)
   Genes: 1053172.3.4832.peg

11. Thiazole synthase
   1-deoxy-D-xylulose 5-phosphate + Iminoglycine + Thiocarboxy-[ThiS protein] ⇌ 2-[(2R,5Z)-2-Carboxy-4-methylthiazol-5(2H)-ylidene]ethyl phosphate + 2 H2O + H+ + [ThiS protein]  (cytosol)
   Genes: 1053172.3.4830.peg

12. Glycine oxidase, EC 1.4.3.19, 1.4.3.3
   Glycine + H2O + O2 → glyoxylate + Hydrogen peroxide + Ammonium  (cytosol)
   Genes: ICG_RS23580 or WP_000335193.1

13. tRNA uracil 4-sulfurtransferase
   Adenylyl-[ThiS protein] + S-sulfanylcysteine-[IscS protein] + NADPH ⇌ AMP + HS-[IscS protein] + NADP+ + Thiocarboxy-[ThiS protein]  (cytosol)
   Genes: 1053172.3.911_21.peg

14. Thiamine-Triphosphatase, EC 3.6.1.28
   H2O + thiamine(1+) triphosphate(4-) → H+ + phosphate + Thiamine diphosphate  (cytosol)
   Genes: WP_000389488.1

15. thiazole phosphate synthesis
   ATP + L-cysteine + 1-deoxy-D-xylulose 5-phosphate + L-tyrosine → 4-Hydroxy-benzyl alcohol + 4-Methyl-5-(2-phosphoethyl)-thiazole + L-alanine + AMP + CO2 + H2O + H+ + Diphosphate  (cytosol)
   Genes: ICG_RS23565 and ICG_RS23575 and (WP_001020756.1 or WP_000973751.1 or WP_000439920.1 or ICG_RS05830 or ICG_RS05660) and ICG_RS23570 and unknown genes

16. Thiamin Pyrophosphokinase (Ec 2.7.6.2)
   ATP + Thiamin → AMP + H+ + Thiamine diphosphate  (cytosol)
   Genes: ICG_RS08520

17. thiamine kinase, EC 2.7.1.89
   ATP + Thiamin → ADP + H+ + Thiamin monophosphate  (cytosol)
   Genes: WP_001068604.1

18. thiaminase, EC 3.5.99.2
   H2O + Thiamin → 4-Amino-5-hydroxymethyl-2-methylpyrimidine + 4-Methyl-5-(2-hydroxyethyl)-thiazole + H+  (cytosol)
   Genes: ICG_RS14485 or (WP_001024197.1 or ICG_RS07520)

19. hydroxyethylthiazole kinase, EC 2.7.1.50
   4-Methyl-5-(2-hydroxyethyl)-thiazole + ATP → 4-Methyl-5-(2-phosphoethyl)-thiazole + ADP + H+  (cytosol)
   Genes: WP_001056102.1 or ICG_RS25120